Fructose and mannose metabolism in an organism or community that the file does not name
Subsystem of Model Exported from COBRA Toolbox (davissineath/oncovirus-hpv), a genome-scale metabolic model of an organism or community that the file does not name. It holds 18 reactions and 21 genes.
The model file names no subsystems; reactions are grouped by the subsystem or pathway that their identifiers have in BiGG, VMH, KEGG or MetaCyc, so a group may be only a fragment of its pathway.

1. Fucokinase (FK), EC 2.7.1.52
   ATP(4-) + L-fucose -> ADP(3-) + L-fucopyranose 1-phosphate + proton  (cytoplasm)
   Genes: HGNC:29500

2. RE0864 (RE0864C)
   1-deoxy-1-(N6-lysino)-D-fructose + ATP(4-) <-> fructoselysine 3-phosphate + ADP(3-) + proton  (cytoplasm)

3. RE0875 (RE0875C)
   fructosylglycine + ATP(4-) <-> fructoseglycine ketone 3-phosphate + ADP(3-) + proton  (cytoplasm)

4. RE1508 (RE1508C)
   ATP(4-) + D-mannose 1-phosphate <-> D-Mannose 1,6-bisphosphate + ADP(3-) + proton  (cytoplasm)

5. fucose-1-phosphate guanylyltransferase (F1PGT), EC 2.7.7.30
   L-fucopyranose 1-phosphate + GTP(4-) + proton <-> GDP-L-fucose(2-) + diphosphate(3-)  (cytoplasm)
   Genes: HGNC:19661 or HGNC:3825

6. GDP-L-fucose synthase (GFUCS), EC 1.1.1.271
   GDP-4-dehydro-6-deoxy-alpha-D-mannose(2-) + proton + NADPH(4-) -> GDP-L-fucose(2-) + NADP(3-)  (cytoplasm)
   Genes: HGNC:12390

7. aldose reductase (SBTR), EC 1.1.1.19, 1.1.1.2, 1.1.1.21
   D-glucopyranose + proton + NADPH(4-) -> NADP(3-) + sorbitol  (cytoplasm)
   Genes: HGNC:380 or HGNC:381 or HGNC:389

8. sorbitol dehydrogenase (SBTD_D2), EC 1.1.1.14, 1.1.1.15
   NAD(1-) + sorbitol -> D-fructose + proton + NADH(2-)  (cytoplasm)
   Genes: HGNC:11184

9. ketohexokinase (KHK), EC 2.7.1.3
   ATP(4-) + D-fructose -> ADP(3-) + keto-D-fructose 1-phosphate + proton  (cytoplasm)
   Genes: HGNC:6315

10. D-Fructose 1-phosphate D-glyceraldehyde-3-phosphate-lyase (FBA2), EC 4.1.2.13
   keto-D-fructose 1-phosphate <-> glycerone phosphate(2-) + D-glyceraldehyde  (cytoplasm)
   Genes: HGNC:414 or HGNC:417 or HGNC:418

11. triokinase (TRIOK), EC 2.7.1.28
   ATP(4-) + D-glyceraldehyde -> ADP(3-) + glyceraldehyde 3-phosphate(2-) + proton  (cytoplasm)

12. Glycolysis / Glyconeogenesis EC:2.7.1.1 (r0357)
   D-fructose + ITP(3-) -> D-fructose 6-phosphate(2-) + proton + IDP(3-)  (cytoplasm)
   Genes: HGNC:4922 or HGNC:4923 or HGNC:4925

13. 6-phosphofructo-2-kinase (PFK26), EC 2.7.1.105
   ATP(4-) + D-fructose 6-phosphate(2-) -> ADP(3-) + beta-D-fructofuranose 2,6-bisphosphate(4-) + proton  (cytoplasm)
   Genes: HGNC:8872 or HGNC:8873 or HGNC:8874 or HGNC:8875

14. Fructose-2,6-bisphosphate 2-phosphatase (FBP26), EC 3.1.3.46
   beta-D-fructofuranose 2,6-bisphosphate(4-) + water -> D-fructose 6-phosphate(2-) + hydrogenphosphate  (cytoplasm)
   Genes: HGNC:3606 or HGNC:3607 or HGNC:8872 or HGNC:8873 or HGNC:8874 or HGNC:8875

15. UTP:D-fructose-6-phosphate 1-phosphotransferase EC:2.7.1.11 (r0191)
   D-fructose 6-phosphate(2-) + UTP(4-) -> keto-D-fructose 1,6-bisphosphate + proton + UDP(3-)  (cytoplasm)

16. Glycolysis / Glyconeogenesis EC:2.7.1.1 (r0358)
   dATP(4-) + D-fructose -> dADP(3-) + D-fructose 6-phosphate(2-) + proton  (cytoplasm)
   Genes: HGNC:4922 or HGNC:4923 or HGNC:4925

17. Glycolysis / Glyconeogenesis EC:2.7.1.1 (r0360)
   ITP(3-) + D-mannose -> proton + IDP(3-) + D-mannose 6-phosphate  (cytoplasm)
   Genes: HGNC:4922 or HGNC:4923 or HGNC:4925

18. Glycolysis / Glyconeogenesis EC:2.7.1.1 (r0361)
   dATP(4-) + D-mannose -> dADP(3-) + proton + D-mannose 6-phosphate  (cytoplasm)
   Genes: HGNC:4922 or HGNC:4923 or HGNC:4925